KBase model GCF_000014865.1: Arginine and proline metabolism
Organism: Magnetococcus marinus MC-1
16 reactions and 12 genes.
The model file names no subsystems; reactions are grouped by the subsystem or pathway that their identifiers have in BiGG, VMH, KEGG or MetaCyc, so a group may be only a fragment of its pathway.

reaction | equation | compartment | EC | gene rule | PMID
rxn01637_c0: N2-Acetyl-L-ornithine:2-oxoglutarate aminotransferase | 2-Oxoglutarate + N-Acetylornithine <=> L-Glutamate + 2-Acetamido-5-oxopentanoate | cytosol | 2.6.1.11 | MMC1_RS19245 | -
rxn00179_c0: ATP:L-glutamate 5-phosphotransferase | ATP + L-Glutamate <=> ADP + L-Glutamyl 5-phosphate | cytosol | 2.7.2.11 | MMC1_RS17135 | -
rxn02373_c0: L-glutamate-5-semialdehyde:NADP+ 5-oxidoreductase (phosphorylating) | NADPH + H+ + L-Glutamyl 5-phosphate => NADP + Phosphate + L-Glutamate5-semialdehyde | cytosol | 1.2.1.41 | MMC1_RS17125 | -
rxn02374_c0: L-glutamate 5-semialdehyde dehydratase (spontaneous) | L-Glutamate5-semialdehyde => H2O + H+ + 1-Pyrroline-5-carboxylate | cytosol | - | - | -
rxn00931_c0: L-Proline:NADP+ 5-oxidoreductase | NADP + L-Proline <=> NADPH + 2 H+ + 1-Pyrroline-5-carboxylate | cytosol | 1.5.1.2 | MMC1_RS18790 | -
rxn00929_c0: L-Proline:NAD+ 5-oxidoreductase | NAD + L-Proline <=> NADH + 2 H+ + 1-Pyrroline-5-carboxylate | cytosol | 1.5.1.2 | MMC1_RS18790 | -
rxn00192_c0: Acetyl-CoA:L-glutamate N-acetyltransferase | Acetyl-CoA + L-Glutamate => CoA + H+ + N-Acetyl-L-glutamate | cytosol | 2.3.1.1 | MMC1_RS07135 | -
rxn01636_c0: N2-Acetyl-L-ornithine:L-glutamate N-acetyltransferase | L-Glutamate + N-Acetylornithine <=> Ornithine + N-Acetyl-L-glutamate | cytosol | 2.3.1.35 | MMC1_RS07135 | -
rxn01019_c0: Carbamoyl-phosphate:L-ornithine carbamoyltransferase | Ornithine + Carbamoylphosphate => Phosphate + H+ + Citrulline | cytosol | 2.1.3.3 | MMC1_RS19240 | -
rxn01917_c0: ATP:N-acetyl-L-glutamate 5-phosphotransferase | ATP + N-Acetyl-L-glutamate <=> ADP + n-acetylglutamyl-phosphate | cytosol | 2.7.2.8 | MMC1_RS18930 | -
rxn02465_c0: N-acetyl-L-glutamate-5-semialdehyde:NADP+ 5-oxidoreductase (phosphrylating) | NADPH + H+ + n-acetylglutamyl-phosphate => NADP + Phosphate + 2-Acetamido-5-oxopentanoate | cytosol | 1.2.1.38 | MMC1_RS01305 | -
rxn02275_c0: 4-Guanidinobutanamide amidohydrolase | H2O + 4-Guanidinobutanamide => NH3 + 4-Guanidinobutanoate | cytosol | 3.5.1.4 | MMC1_RS07170 | -
rxn00405_c0: L-arginine carboxy-lyase (agmatine-forming) | L-Arginine + H+ => CO2 + Agmatine | cytosol | 4.1.1.19 | MMC1_RS03680 | -
rxn00858_c0: Agmatine amidinohydrolase | H2O + Agmatine => Urea + Putrescine | cytosol | 3.5.3.11 | MMC1_RS18285 | -
rxn01459_c0: 4-Aminobutyraldehyde:NAD+ oxidoreductase | H2O + NADP + 4-Aminobutanal => NADPH + 2 H+ + GABA | cytosol | 1.2.1.3 | MMC1_RS04230 | -
rxn01851_c0: 4-aminobutanal:NAD+ 1-oxidoreductase | H2O + NAD + 4-Aminobutanal => NADH + 2 H+ + GABA | cytosol | 1.2.1.-, 1.2.1.19, 1.2.1.3 | MMC1_RS04230 | -

Genes: MMC1_RS17135, MMC1_RS07135, MMC1_RS19245, MMC1_RS07170, MMC1_RS03680, MMC1_RS18930, MMC1_RS18790, MMC1_RS18285, MMC1_RS04230, MMC1_RS17125, MMC1_RS01305, MMC1_RS19240